Nicotinate and nicotinamide metabolism in Thiopseudomonas alkaliphila
Subsystem of KBase model GCF_001267175.1, a genome-scale metabolic model of Thiopseudomonas alkaliphila. It holds 12 reactions and 10 genes.
The model file names no subsystems; reactions are grouped by the subsystem or pathway that their identifiers have in BiGG, VMH, KEGG or MetaCyc, so a group may be only a fragment of its pathway.

1. NADPH:NAD+ oxidoreductase (B-specific) (rxn00083_c0), EC 1.6.1.1, 1.6.1.2, 1.6.1.3
   NAD + NADPH <-> NADH + NADP  (cytosol)
   Genes: sthA [AKN87_RS00625]
   KEGG R00112

2. ATP:NAD+ 2'-phosphotransferase (rxn00077_c0), EC 2.7.1.23
   ATP + NAD <-> NADP + ADP + H+  (cytosol)
   Genes: AKN87_RS02100
   KEGG R00104

3. L-aspartate:oxygen oxidoreductase (rxn00338_c0), EC 1.4.3.16
   O2 + L-Aspartate -> H2O2 + H+ + Iminoaspartate  (cytosol)
   Genes: nadB [AKN87_RS02540]
   KEGG R00481

4. glycerone phosphate:iminosuccinate alkyltransferase (cyclizing) (rxn02988_c0), EC 2.5.1.72
   Glycerone-phosphate + Iminoaspartate -> 2 H2O + Phosphate + Quinolinate  (cytosol)
   Genes: nadA [AKN87_RS06340]
   KEGG R04292

5. Nicotinate-nucleotide:pyrophosphate phosphoribosyltransferase (carboxylating) (rxn02402_c0), EC 2.4.2.19
   H+ + PRPP + Quinolinate -> CO2 + PPi + Nicotinate ribonucleotide  (cytosol)
   Genes: nadC [AKN87_RS06115]
   KEGG R03348

6. Nicotinate D-ribonucleotide phosphohydrolase (rxn02400_c0), EC 3.1.3.5
   H2O + Nicotinate ribonucleotide -> Phosphate + Nicotinate D-ribonucleoside  (cytosol)
   Genes: AKN87_RS02820
   KEGG R03346

7. ATP:nicotinamide-nucleotide adenylyltransferase (rxn02155_c0), EC 2.7.7.1, 2.7.7.18
   ATP + Nicotinate ribonucleotide <-> PPi + Deamido-NAD  (cytosol)
   Genes: nadD [AKN87_RS01015]
   KEGG R03005

8. Deamido-NAD+:L-glutamine amido-ligase (AMP-forming) (rxn00190_c0), EC 6.3.5.1
   H2O + ATP + L-Glutamine + Deamido-NAD -> NAD + PPi + AMP + L-Glutamate + 2 H+  (cytosol)
   Genes: AKN87_RS06250
   KEGG R00257

9. deamido-NAD+:ammonia ligase (AMP-forming) (rxn00138_c0), EC 6.3.1.5, 6.3.5.1
   ATP + NH3 + Deamido-NAD -> NAD + PPi + AMP + 2 H+  (cytosol)
   Genes: AKN87_RS06250
   KEGG R00189

10. Nicotinate D-ribonucleotide:diphosphate phosphoribosyltransferase (rxn01265_c0), EC 2.4.2.11
   PPi + Nicotinate ribonucleotide <-> PRPP + Niacin  (cytosol)
   Genes: pncB [AKN87_RS00960]
   KEGG R01724

11. Nicotinamide ribonucleotide phosphohydrolase (rxn01670_c0), EC 3.1.3.5
   H2O + Nicotinamide ribonucleotide -> Phosphate + N-Ribosylnicotinamide  (cytosol)
   Genes: AKN87_RS02820
   KEGG R02323

12. ATP:N-ribosylnicotinamide 5'-phosphotransferase (rxn01671_c0), EC 2.7.1.22
   ATP + N-Ribosylnicotinamide <-> ADP + H+ + Nicotinamide ribonucleotide  (cytosol)
   Genes: AKN87_RS00560
   KEGG R02324

Genes: nadA, AKN87_RS02820, AKN87_RS06250, nadC, nadD, sthA, pncB, AKN87_RS00560, AKN87_RS02100, nadB